Lactobacillus similis DSM 23365 = JCM 2765 (Tjmoutinho/Lactobacillus): Glutathione metabolism
Organism: Secundilactobacillus similis DSM 23365 = JCM 2765
5 reactions and 7 genes.
The model file names no subsystems; reactions are grouped by the subsystem or pathway that their identifiers have in BiGG, VMH, KEGG or MetaCyc, so a group may be only a fragment of its pathway.

reaction | equation | compartment | EC | gene rule | PMID
rxn00650_c: L-cysteinylglycine dipeptidase | H2O + Cys-Gly ⇌ Glycine + L-Cysteine | cytosol | 3.4.11.1, 3.4.11.2, 3.4.11.23 | (1423804_._4_._peg_._1699 or 1423804_._4_._peg_._2763) or 1423804_._4_._peg_._776 | -
rxn00351_c: gamma-L-Glutamyl-L-cysteine:glycine ligase (ADP-forming) | ATP + Glycine + gamma-Glutamylcysteine → ADP + Phosphate + GSH + H+ | cytosol | 6.3.2.3 | 1423804_._4_._peg_._1024 | -
rxn00205_c: Glutathione:hydrogen-peroxide oxidoreductase | H2O2 + 2 GSH → 2 H2O + Oxidized glutathione | cytosol | 1.11.1.9 | 1423804_._4_._peg_._1223 or 1423804_._4_._peg_._1223 | -
rxn06060_c: Thiosulfate:thiol sulfurtransferase | 2 GSH + H2S2O3 ⇌ H+ + Sulfite + Oxidized glutathione + H2S | cytosol | 2.8.1.3 | 1423804_._4_._peg_._2409 | -
rxn00646_c: L-Glutamate:L-cysteine gamma-ligase (ADP-forming) | ATP + L-Glutamate + L-Cysteine → ADP + Phosphate + H+ + gamma-Glutamylcysteine | cytosol | 6.3.2.2 | 1423804_._4_._peg_._2201 or 1423804_._4_._peg_._1024 | -

Genes: 1423804_._4_._peg_._1024, 1423804_._4_._peg_._2201, 1423804_._4_._peg_._1699, 1423804_._4_._peg_._2763, 1423804_._4_._peg_._776, 1423804_._4_._peg_._1223, 1423804_._4_._peg_._2409